Metabolic pathways - Shewanella yunxiaonensis (part 4 of 8)
KEGG pathway syk01100
Organism: Shewanella yunxiaonensis (Prokaryotes > Bacteria > other Gammaproteobacteria > Shewanella)
Genes are placed on KEGG's reference pathway by orthology. The organism may not use every step.

Dissimilatory nitrate reduction, nitrate => ammonia (module M00530, complete in this genome):
Step 2: Nitrite <=> Ammonia. Ammonia + 3 NAD+ + 2 H2O <=> Nitrite + 3 NADH + 3 H+ (R00787, EC 1.7.1.15). Catalysed by nitrite reductase (NADH) large subunit: nirB (KDN34_06560); nitrite reductase (NADH) small subunit: nirD (KDN34_06565). Alternatively: Ammonia + 2 H2O + 6 Ferricytochrome c <=> Nitrite + 6 Ferrocytochrome c + 6 H+ (R05712, EC 1.7.2.2). Catalysed by nitrite reductase (cytochrome c-552): nrfA (KDN34_03655), KDN34_12890.

Leucine biosynthesis, 2-oxoisovalerate => 2-oxoisocaproate (module M00432, complete in this genome):
Step 1: 3-Methyl-2-oxobutanoic acid + Acetyl-CoA <=> alpha-Isopropylmalate. alpha-Isopropylmalate + CoA <=> Acetyl-CoA + 3-Methyl-2-oxobutanoic acid + H2O (R01213, EC 2.3.3.13). Catalysed by 2-isopropylmalate synthase: leuA (KDN34_01170).
Step 2: alpha-Isopropylmalate => (2R,3S)-3-Isopropylmalate. alpha-Isopropylmalate <=> 2-Isopropylmaleate + H2O (R03968, EC 4.2.1.33). Catalysed by 3-isopropylmalate/(R)-2-methylmalate dehydratase large subunit: leuC (KDN34_01180); 3-isopropylmalate/(R)-2-methylmalate dehydratase small subunit: leuD (KDN34_01185). Then: (2R,3S)-3-Isopropylmalate <=> 2-Isopropylmaleate + H2O (R04001, EC 4.2.1.33). Catalysed by 3-isopropylmalate/(R)-2-methylmalate dehydratase large subunit: leuC; 3-isopropylmalate/(R)-2-methylmalate dehydratase small subunit: leuD.
Step 3: (2R,3S)-3-Isopropylmalate <=> 4-Methyl-2-oxopentanoate. (2R,3S)-3-Isopropylmalate + NAD+ <=> (2S)-2-Isopropyl-3-oxosuccinate + NADH + H+ (R04426, EC 1.1.1.85). Catalysed by 3-isopropylmalate dehydrogenase: leuB (KDN34_01175). Then: 4-Methyl-2-oxopentanoate + CO2 <=> (2S)-2-Isopropyl-3-oxosuccinate (R01652). Non-enzymatic.

dTDP-L-Rha biosynthesis, Glc-1P => dTDP-L-Rha (module M00793, complete in this genome):
Step 1: D-Glucose 1-phosphate <=> dTDP-glucose. dTTP + D-Glucose 1-phosphate <=> Diphosphate + dTDP-glucose (R02328, EC 2.7.7.24). Catalysed by glucose-1-phosphate thymidylyltransferase: rfbA (KDN34_05420).
Step 2: dTDP-glucose <=> dTDP-4-oxo-6-deoxy-D-glucose. dTDP-glucose <=> dTDP-4-oxo-6-deoxy-D-glucose + H2O (R06513, EC 4.2.1.46). Catalysed by dTDP-glucose 4,6-dehydratase: rfbB (KDN34_05415).
Step 3: dTDP-4-oxo-6-deoxy-D-glucose <=> dTDP-4-dehydro-beta-L-rhamnose (R06514, EC 5.1.3.13). Catalysed by dTDP-4-dehydrorhamnose 3,5-epimerase: rfbC (KDN34_05430).
Step 4: dTDP-4-dehydro-beta-L-rhamnose <=> dTDP-L-rhamnose. dTDP-L-rhamnose + NADP+ <=> dTDP-4-dehydro-beta-L-rhamnose + NADPH + H+ (R02777, EC 1.1.1.133). Catalysed by dTDP-4-dehydrorhamnose reductase: rfbD (KDN34_05425).

Glycogen biosynthesis, glucose-1P => glycogen/starch (module M00854, complete in this genome):
Step 1: D-Glucose 1-phosphate <=> UDP-glucose. UTP + D-Glucose 1-phosphate <=> Diphosphate + UDP-glucose (R00289, EC 2.7.7.9). Catalysed by UTP--glucose-1-phosphate uridylyltransferase: galU (KDN34_05865).
Step 2: UDP-glucose <=> Amylose. Reaction R00292. No gene is listed for this step.
Step 3: From the substrate of step 1: D-Glucose 1-phosphate <=> ADP-glucose. ATP + D-Glucose 1-phosphate <=> Diphosphate + ADP-glucose (R00948, EC 2.7.7.27). Catalysed by glucose-1-phosphate adenylyltransferase: glgC (KDN34_04185).
Step 4: ADP-glucose <=> Amylose. ADP-glucose + Amylose <=> ADP + Amylose (R02421, EC 2.4.1.21). Catalysed by starch synthase: KDN34_04190.
Step 5: Amylose <=> Starch (R02110, EC 2.4.1.18). Catalysed by 1,4-alpha-glucan branching enzyme: glgB (KDN34_04170).

Lipoic acid biosynthesis, plants and bacteria, octanoyl-ACP => dihydrolipoyl-E2/H (module M00881, complete in this genome):
Step 1: Octanoyl-[acp] <=> [Lipoyl-carrier protein E2]-N6-octanoyl-L-lysine. Octanoyl-[acp] + Lipoyl-carrier protein E2 <=> [Lipoyl-carrier protein E2]-N6-octanoyl-L-lysine + Acyl-carrier protein (R12427, EC 2.3.1.181). Catalysed by lipoyl(octanoyl) transferase: lipB (KDN34_12820).
Step 2: [Lipoyl-carrier protein E2]-N6-octanoyl-L-lysine <=> Enzyme N6-(dihydrolipoyl)lysine. [Lipoyl-carrier protein E2]-N6-octanoyl-L-lysine + [Fe-S] cluster scaffold protein carrying a [4Fe-4S]2+ cluster + 2 S-Adenosyl-L-methionine + 2 Reduced [2Fe-2S] ferredoxin + 8 H+ <=> Enzyme N6-(dihydrolipoyl)lysine + [Fe-S] cluster scaffold protein + 2 Hydrogen sulfide + 4 Fe2+ + 2 L-Methionine + 2 5'-Deoxyadenosine + 2 Oxidized [2Fe-2S] ferredoxin (R12423, EC 2.8.1.8). Catalysed by lipoyl synthase: lipA (KDN34_12825).
Step 3: From the substrate of step 1: Octanoyl-[acp] <=> [Glycine cleavage system H]-N6-octanoyl-L-lysine. Octanoyl-[acp] + Glycine cleavage system H <=> [Glycine cleavage system H]-N6-octanoyl-L-lysine + Acyl-carrier protein (R12428, EC 2.3.1.181). Catalysed by lipoyl(octanoyl) transferase: lipB.
Step 4: [Glycine cleavage system H]-N6-octanoyl-L-lysine <=> Dihydrolipoylprotein. [Glycine cleavage system H]-N6-octanoyl-L-lysine + [Fe-S] cluster scaffold protein carrying a [4Fe-4S]2+ cluster + 2 S-Adenosyl-L-methionine + 2 Reduced [2Fe-2S] ferredoxin + 8 H+ <=> Dihydrolipoylprotein + [Fe-S] cluster scaffold protein + 2 Hydrogen sulfide + 4 Fe2+ + 2 L-Methionine + 2 5'-Deoxyadenosine + 2 Oxidized [2Fe-2S] ferredoxin (R12424, EC 2.8.1.8). Catalysed by lipoyl synthase: lipA.

UDP-MurNAc biosynthesis, anhMurNAc => UDP-MurNAc (module M00996, complete in this genome):
Step 1: 1,6-Anhydro-N-acetyl-beta-muramate <=> N-Acetylmuramic acid 6-phosphate. ATP + 1,6-Anhydro-N-acetyl-beta-muramate + H2O <=> ADP + N-Acetylmuramic acid 6-phosphate (R12755, EC 2.7.1.170). Catalysed by anhydro-N-acetylmuramic acid kinase: KDN34_12090.
Step 2: N-Acetylmuramic acid 6-phosphate <=> N-Acetylmuramate. N-Acetylmuramic acid 6-phosphate + H2O <=> N-Acetylmuramate + Orthophosphate (R11785, EC 3.1.3.105). Catalysed by N-acetyl-D-muramate 6-phosphate phosphatase: KDN34_08980.
Step 3: N-Acetylmuramate <=> N-Acetylmuramic acid alpha-1-phosphate. N-Acetylmuramate + ATP <=> N-Acetylmuramic acid alpha-1-phosphate + ADP (R11024, EC 2.7.1.221). Catalysed by N-acetylmuramate 1-kinase: KDN34_03810.
Step 4: N-Acetylmuramic acid alpha-1-phosphate <=> UDP-N-acetylmuramate. N-Acetylmuramic acid alpha-1-phosphate + UTP <=> UDP-N-acetylmuramate + Diphosphate (R11025, EC 2.7.7.99). Catalysed by N-acetyl-alpha-D-muramate 1-phosphate uridylyltransferase: KDN34_03815.

Serine biosynthesis, glycerate-3P => serine (module M00020, complete in this genome):
Step 1: 3-Phospho-D-glycerate <=> 3-Phosphonooxypyruvate. 3-Phospho-D-glycerate + NAD+ <=> 3-Phosphonooxypyruvate + NADH + H+ (R01513, EC 1.1.1.95). Catalysed by D-3-phosphoglycerate dehydrogenase / 2-oxoglutarate reductase: serA (KDN34_13565).
Step 2: 3-Phosphonooxypyruvate <=> O-Phospho-L-serine. O-Phospho-L-serine + 2-Oxoglutarate <=> 3-Phosphonooxypyruvate + L-Glutamate (R04173, EC 2.6.1.52). Catalysed by phosphoserine aminotransferase: serC.
Step 3: O-Phospho-L-serine <=> L-Serine. O-Phospho-L-serine + H2O <=> L-Serine + Orthophosphate (R00582, EC 3.1.3.3). Catalysed by phosphoserine phosphatase: serB (KDN34_04095).

Phenylalanine biosynthesis, chorismate => phenylpyruvate => phenylalanine (module M00024, complete in this genome):
Step 1: Chorismate <=> Prephenate (R01715, EC 5.4.99.5). Catalysed by chorismate mutase / prephenate dehydratase: pheA (KDN34_11835); chorismate mutase / prephenate dehydrogenase: tyrA (KDN34_11855).
Step 2: Prephenate <=> Phenylpyruvate. Prephenate <=> Phenylpyruvate + H2O + CO2 (R01373, EC 4.2.1.51). Catalysed by chorismate mutase / prephenate dehydratase: pheA.
Step 3: Phenylpyruvate <=> L-Phenylalanine. L-Phenylalanine + 2-Oxoglutarate <=> Phenylpyruvate + L-Glutamate (R00694, EC 2.6.1.1, 2.6.1.57, 2.6.1.9). Catalysed by aspartate aminotransferase: KDN34_08960; histidinol-phosphate aminotransferase: KDN34_09635, KDN34_12690; aromatic-amino-acid transaminase: KDN34_08810.

Tyrosine biosynthesis, chorismate => HPP => tyrosine (module M00025, complete in this genome):
Step 1: Chorismate <=> Prephenate. Reaction R01715 (pheA, tyrA), as in step 1 of module M00024.
Step 2: Prephenate <=> 3-(4-Hydroxyphenyl)pyruvate. Prephenate + NAD+ <=> 3-(4-Hydroxyphenyl)pyruvate + CO2 + NADH + H+ (R01728, EC 1.3.1.12). Catalysed by chorismate mutase / prephenate dehydrogenase: tyrA.
Step 3: 3-(4-Hydroxyphenyl)pyruvate <=> L-Tyrosine. L-Tyrosine + 2-Oxoglutarate <=> 3-(4-Hydroxyphenyl)pyruvate + L-Glutamate (R00734, EC 2.6.1.1, 2.6.1.57, 2.6.1.9). Catalysed by aspartate aminotransferase: KDN34_08960; histidinol-phosphate aminotransferase: KDN34_09635, KDN34_12690; aromatic-amino-acid transaminase: KDN34_08810.

Proline biosynthesis, glutamate => proline (module M00015, complete in this genome):
Step 1: L-Glutamate <=> L-Glutamyl 5-phosphate. ATP + L-Glutamate <=> ADP + L-Glutamyl 5-phosphate (R00239, EC 2.7.2.11). Catalysed by glutamate 5-kinase: proB (KDN34_01995), proB (KDN34_12725).
Step 2: L-Glutamyl 5-phosphate <=> L-Glutamate 5-semialdehyde. L-Glutamate 5-semialdehyde + Orthophosphate + NADP+ <=> L-Glutamyl 5-phosphate + NADPH + H+ (R03313, EC 1.2.1.41). Catalysed by glutamate-5-semialdehyde dehydrogenase: KDN34_01990, KDN34_12720.
Step 3: L-Glutamate 5-semialdehyde <=> (S)-1-Pyrroline-5-carboxylate. L-Glutamate 5-semialdehyde <=> (S)-1-Pyrroline-5-carboxylate + H2O (R03314). Non-enzymatic.
Step 4: (S)-1-Pyrroline-5-carboxylate <=> L-Proline. L-Proline + NADP+ <=> (S)-1-Pyrroline-5-carboxylate + NADPH + H+ (R01251, EC 1.5.1.2). Catalysed by pyrroline-5-carboxylate reductase: KDN34_04305.

Phosphatidylethanolamine (PE) biosynthesis, PA => PS => PE (module M00093, complete in this genome):
Step 1: Phosphatidate <=> CDP-diacylglycerol. CTP + Phosphatidate <=> Diphosphate + CDP-diacylglycerol (R01799, EC 2.7.7.41). Catalysed by phosphatidate cytidylyltransferase: KDN34_11600.
Step 2: CDP-diacylglycerol <=> Phosphatidylserine. CDP-diacylglycerol + L-Serine <=> CMP + Phosphatidylserine (R01800, EC 2.7.8.8). Catalysed by CDP-diacylglycerol---serine O-phosphatidyltransferase: pssA (KDN34_08625); CDP-diacylglycerol---serine O-phosphatidyltransferase: pssA (KDN34_13090).
Step 3: Phosphatidylserine <=> Phosphatidylethanolamine. Phosphatidylserine <=> Phosphatidylethanolamine + CO2 (R02055, EC 4.1.1.65). Catalysed by phosphatidylserine decarboxylase: psd (KDN34_14535).

Arginine biosynthesis, ornithine => arginine (module M00844, complete in this genome):
Step 1: Carbamoyl phosphate + L-Ornithine <=> L-Citrulline. Carbamoyl phosphate + L-Ornithine <=> Orthophosphate + L-Citrulline (R01398, EC 2.1.3.3). Catalysed by ornithine carbamoyltransferase: KDN34_16065.
Step 2: L-Citrulline + L-Aspartate <=> N-(L-Arginino)succinate. ATP + L-Citrulline + L-Aspartate <=> AMP + Diphosphate + N-(L-Arginino)succinate (R01954, EC 6.3.4.5). Catalysed by argininosuccinate synthase: KDN34_16060.
Step 3: N-(L-Arginino)succinate <=> L-Arginine + Fumarate. N-(L-Arginino)succinate <=> Fumarate + L-Arginine (R01086, EC 4.3.2.1). Catalysed by argininosuccinate lyase: argH (KDN34_16055).

Cysteine biosynthesis, serine => cysteine (module M00021, complete in this genome):
Step 1: L-Serine <=> O-Acetyl-L-serine. L-Serine + Acetyl-CoA <=> O-Acetyl-L-serine + CoA (R00586, EC 2.3.1.30). Catalysed by serine O-acetyltransferase: cysE (KDN34_06180).
Step 2: O-Acetyl-L-serine + Hydrogen sulfide <=> L-Cysteine. O-Acetyl-L-serine + Hydrogen sulfide <=> L-Cysteine + Acetate (R00897, EC 2.5.1.47). Catalysed by cysteine synthase: cysK (KDN34_07685).

Glutathione biosynthesis, glutamate => glutathione (module M00118, complete in this genome):
Step 1: L-Glutamate <=> gamma-L-Glutamyl-L-cysteine. ATP + L-Glutamate + L-Cysteine <=> ADP + Orthophosphate + gamma-L-Glutamyl-L-cysteine (R00894, EC 6.3.2.2). Catalysed by glutamate---cysteine ligase: KDN34_11230.
Step 2: gamma-L-Glutamyl-L-cysteine <=> Glutathione. ATP + gamma-L-Glutamyl-L-cysteine + Glycine <=> ADP + Orthophosphate + Glutathione (R00497, EC 6.3.2.3). Catalysed by glutathione synthase: gshB (KDN34_13885).

Phosphate acetyltransferase-acetate kinase pathway, acetyl-CoA => acetate (module M00579, complete in this genome):
Step 1: Acetyl-CoA <=> Acetyl phosphate. Acetyl-CoA + Orthophosphate <=> CoA + Acetyl phosphate (R00230, EC 2.3.1.8). Catalysed by phosphate acetyltransferase: pta (KDN34_07045).
Step 2: Acetyl phosphate <=> Acetate. ATP + Acetate <=> ADP + Acetyl phosphate (R00315, EC 2.7.2.1). Catalysed by acetate kinase: KDN34_07050.

Proline degradation, proline => glutamate (module M00970, complete in this genome):
Step 1: L-Proline <=> (S)-1-Pyrroline-5-carboxylate. L-Proline + Quinone <=> (S)-1-Pyrroline-5-carboxylate + Hydroquinone (R01253, EC 1.5.5.2). Catalysed by RHH-type transcriptional regulator, proline utilization regulon repressor / proline dehydrogenase / delta 1-pyrroline-5-carboxylate dehydrogenase: putA (KDN34_03180).
Step 2: (S)-1-Pyrroline-5-carboxylate <=> L-Glutamate 5-semialdehyde. L-Glutamate 5-semialdehyde <=> (S)-1-Pyrroline-5-carboxylate + H2O (R03314). Non-enzymatic.
Step 3: L-Glutamate 5-semialdehyde <=> L-Glutamate. L-Glutamate 5-semialdehyde + NADP+ + H2O <=> L-Glutamate + NADPH + H+ (R13148, EC 1.2.1.88). Catalysed by RHH-type transcriptional regulator, proline utilization regulon repressor / proline dehydrogenase / delta 1-pyrroline-5-carboxylate dehydrogenase: putA.

UDP-GlcA/GalA biosynthesis, UDP-Glc => UDP-GlcA => UDP-GalA (module M00999, complete in this genome):
Step 1: UDP-glucose <=> UDP-glucuronate. UDP-glucose + H2O + 2 NAD+ <=> UDP-glucuronate + 2 NADH + 2 H+ (R00286, EC 1.1.1.22). Catalysed by UDPglucose 6-dehydrogenase: KDN34_05700.
Step 2: UDP-glucuronate <=> UDP-D-galacturonate (R01385, EC 5.1.3.6). Catalysed by UDP-glucuronate 4-epimerase: KDN34_05705.

Reductive pentose phosphate cycle (Calvin cycle) (module M00165, partly present):
Step 1: CO2 + D-Ribulose 1,5-bisphosphate <=> 3-Phospho-D-glycerate. Reaction R00024. No gene is listed for this step.
Step 2: 3-Phospho-D-glycerate <=> 3-Phospho-D-glyceroyl phosphate. Reaction R01512 (KDN34_03470), as in step 3 of module M00002.
Step 3: 3-Phospho-D-glyceroyl phosphate <=> D-Glyceraldehyde 3-phosphate. Reaction R01061 (KDN34_09100, gap), as in step 2 of module M00002.
Step 4: D-Glyceraldehyde 3-phosphate <=> Glycerone phosphate. Reaction R01015 (tpiA), as in step 1 of module M00002.
Step 5: D-Glyceraldehyde 3-phosphate + Glycerone phosphate <=> D-Fructose 1,6-bisphosphate. D-Fructose 1,6-bisphosphate <=> Glycerone phosphate + D-Glyceraldehyde 3-phosphate (R01068, EC 4.1.2.13). Catalysed by fructose-bisphosphate aldolase, class II: fba (KDN34_03475).
Step 6: D-Fructose 1,6-bisphosphate <=> D-Fructose 6-phosphate. D-Fructose 1,6-bisphosphate + H2O <=> D-Fructose 6-phosphate + Orthophosphate (R00762, EC 3.1.3.11). Catalysed by fructose-1,6-bisphosphatase I: KDN34_15040.
Step 7: D-Fructose 6-phosphate + D-Glyceraldehyde 3-phosphate <=> D-Erythrose 4-phosphate + D-Xylulose 5-phosphate. Reaction R01067 (tkt), as in step 8 of module M00004.
Step 8: D-Erythrose 4-phosphate + Glycerone phosphate <=> Sedoheptulose 1,7-bisphosphate. Sedoheptulose 1,7-bisphosphate <=> Glycerone phosphate + D-Erythrose 4-phosphate (R01829, EC 4.1.2.13). Catalysed by fructose-bisphosphate aldolase, class II: fba.
Step 9: From the product of step 7: D-Erythrose 4-phosphate + D-Fructose 6-phosphate <=> Sedoheptulose 7-phosphate + D-Glyceraldehyde 3-phosphate. Reaction R08575 (tal), as in step 7 of module M00004.
Step 10: From the product of step 8: Sedoheptulose 1,7-bisphosphate <=> Sedoheptulose 7-phosphate. Reaction R01845. No gene is listed for this step.
Step 11: Sedoheptulose 7-phosphate + D-Glyceraldehyde 3-phosphate <=> D-Ribose 5-phosphate + D-Xylulose 5-phosphate. Reaction R01641 (tkt), as in step 6 of module M00004.
Step 12: D-Ribose 5-phosphate <=> D-Ribulose 5-phosphate. Reaction R01056 (rpiA), as in step 5 of module M00004.
Step 13: From the product of step 11: D-Xylulose 5-phosphate <=> D-Ribulose 5-phosphate. Reaction R01529 (rpe), as in step 4 of module M00004.
Step 14: D-Ribulose 5-phosphate <=> D-Ribulose 1,5-bisphosphate. ATP + D-Ribulose 5-phosphate <=> ADP + D-Ribulose 1,5-bisphosphate (R01523, EC 2.7.1.19). Catalysed by phosphoribulokinase: KDN34_14050.

Reductive citrate cycle (Arnon-Buchanan cycle) (module M00173, partly present):
Step 1: Acetyl-CoA <=> Pyruvate. Reaction R01196 or R10866. No gene is listed for this step.
Step 2: Pyruvate <=> Phosphoenolpyruvate. ATP + Pyruvate + H2O <=> AMP + Phosphoenolpyruvate + Orthophosphate (R00199, EC 2.7.9.2). Catalysed by pyruvate, water dikinase: ppsA (KDN34_08000).
Step 3: Phosphoenolpyruvate <=> Oxaloacetate. Orthophosphate + Oxaloacetate <=> H2O + Phosphoenolpyruvate + CO2 (R00345, EC 4.1.1.31). Catalysed by phosphoenolpyruvate carboxylase: ppc (KDN34_16085).
* Alternative to steps 2-3: Pyruvate <=> Oxaloacetate. ATP + Pyruvate + HCO3- <=> ADP + Orthophosphate + Oxaloacetate (R00344, EC 6.4.1.1). Catalysed by pyruvate carboxylase subunit A: KDN34_14690; pyruvate carboxylase subunit B: oadA (KDN34_14685).
Step 4: Oxaloacetate <=> (S)-Malate. Reaction R00342 (mdh), as in step 10 of module M00009.
Step 5: (S)-Malate <=> Fumarate. Reaction R01082 (KDN34_08590, KDN34_13925, fumC), as in step 9 of module M00009.
Step 6: Fumarate <=> Succinate. Reaction R02164 (KDN34_01930, sdhA, KDN34_06460, sdhC, sdhD, frdA, KDN34_13965, frdC, frdD, KDN34_01935, KDN34_01925), as in step 8 of module M00009.
Step 7: Succinate <=> Succinyl-CoA. Reaction R00405 (sucD, sucC), as in step 7 of module M00009.
Step 8: Succinyl-CoA <=> 2-Oxoglutarate. Reaction R01197. No gene is listed for this step.
Step 9: 2-Oxoglutarate <=> Isocitrate. Reaction R00267 (KDN34_09850), as in step 3 of module M00009.
Step 10: Isocitrate <=> cis-Aconitate. Reaction R01900 (acnB, acnA), as in step 2 of module M00009.
Step 11: cis-Aconitate <=> Citrate. Reaction R01325 (acnB, acnA), as in step 2 of module M00009.
Step 12: Citrate <=> (3S)-Citryl-CoA. Reaction R01322. No gene is listed for this step.
Step 13: (3S)-Citryl-CoA <=> Oxaloacetate + Acetyl-CoA. Reaction R00354. No gene is listed for this step.

KDO2-lipid A biosynthesis, Raetz pathway, LpxL-LpxM type (module M00060, partly present):
Step 1: UDP-N-acetyl-alpha-D-glucosamine <=> UDP-3-O-(3-hydroxytetradecanoyl)-N-acetylglucosamine. (3R)-3-Hydroxytetradecanoyl-[acyl-carrier protein] + UDP-N-acetyl-alpha-D-glucosamine <=> Acyl-carrier protein + UDP-3-O-(3-hydroxytetradecanoyl)-N-acetylglucosamine (R04567, EC 2.3.1.129). Catalysed by UDP-N-acetylglucosamine acyltransferase: lpxA (KDN34_11565).
Step 2: UDP-3-O-(3-hydroxytetradecanoyl)-N-acetylglucosamine <=> UDP-3-O-(3-hydroxytetradecanoyl)-D-glucosamine. UDP-3-O-(3-hydroxytetradecanoyl)-N-acetylglucosamine + H2O <=> UDP-3-O-(3-hydroxytetradecanoyl)-D-glucosamine + Acetate (R04587, EC 3.5.1.108). Catalysed by UDP-3-O-[3-hydroxymyristoyl] N-acetylglucosamine deacetylase: lpxC (KDN34_01270).
Step 3: UDP-3-O-(3-hydroxytetradecanoyl)-D-glucosamine <=> UDP-2,3-bis(3-hydroxytetradecanoyl)glucosamine. UDP-3-O-(3-hydroxytetradecanoyl)-D-glucosamine + (3R)-3-Hydroxytetradecanoyl-[acyl-carrier protein] <=> UDP-2,3-bis(3-hydroxytetradecanoyl)glucosamine + Acyl-carrier protein (R04550, EC 2.3.1.191). Catalysed by UDP-3-O-[3-hydroxymyristoyl] glucosamine N-acyltransferase: lpxD (KDN34_11575).
Step 4: UDP-2,3-bis(3-hydroxytetradecanoyl)glucosamine <=> Lipid X. UDP-2,3-bis(3-hydroxytetradecanoyl)glucosamine + H2O <=> UMP + Lipid X (R04549, EC 3.6.1.54). Catalysed by UDP-2,3-diacylglucosamine hydrolase: KDN34_10625.
Step 5: UDP-2,3-bis(3-hydroxytetradecanoyl)glucosamine + Lipid X <=> Lipid A disaccharide. UDP-2,3-bis(3-hydroxytetradecanoyl)glucosamine + Lipid X <=> UDP + Lipid A disaccharide (R04606, EC 2.4.1.182). Catalysed by lipid-A-disaccharide synthase: lpxB (KDN34_11560).
Step 6: Lipid A disaccharide <=> 2,3,2'3'-Tetrakis(3-hydroxytetradecanoyl)-D-glucosaminyl-1,6-beta-D-glucosamine 1,4'-bisphosphate. ATP + Lipid A disaccharide <=> ADP + 2,3,2'3'-Tetrakis(3-hydroxytetradecanoyl)-D-glucosaminyl-1,6-beta-D-glucosamine 1,4'-bisphosphate (R04657, EC 2.7.1.130). Catalysed by tetraacyldisaccharide 4'-kinase: KDN34_06385.
Step 7: 2,3,2'3'-Tetrakis(3-hydroxytetradecanoyl)-D-glucosaminyl-1,6-beta-D-glucosamine 1,4'-bisphosphate <=> 3-Deoxy-D-manno-octulosonyl-lipid IV(A). 2,3,2'3'-Tetrakis(3-hydroxytetradecanoyl)-D-glucosaminyl-1,6-beta-D-glucosamine 1,4'-bisphosphate + CMP-3-deoxy-D-manno-octulosonate <=> 3-Deoxy-D-manno-octulosonyl-lipid IV(A) + CMP (R04658, EC 2.4.99.12). Catalysed by 3-deoxy-D-manno-octulosonic-acid transferase: waaA (KDN34_17135).
Step 8: 3-Deoxy-D-manno-octulosonyl-lipid IV(A) <=> KDO2-lipid IVA. 3-Deoxy-D-manno-octulosonyl-lipid IV(A) + CMP-3-deoxy-D-manno-octulosonate <=> KDO2-lipid IVA + CMP (R05074, EC 2.4.99.13). Catalysed by 3-deoxy-D-manno-octulosonic-acid transferase: waaA.
Step 9: KDO2-lipid IVA <=> Lauroyl-KDO2-lipid IV(A). Dodecanoyl-[acyl-carrier protein] + KDO2-lipid IVA <=> Lauroyl-KDO2-lipid IV(A) + Acyl-carrier protein (R05146, EC 2.3.1.241). Catalysed by Kdo2-lipid IVA lauroyltransferase/acyltransferase: lpxL (KDN34_03265).
Step 10: Lauroyl-KDO2-lipid IV(A) <=> KDO2-lipid A. Reaction R05075. No gene is listed for this step.

C5 isoprenoid biosynthesis, non-mevalonate pathway (module M00096, partly present):
Step 1: D-Glyceraldehyde 3-phosphate + Pyruvate <=> 1-Deoxy-D-xylulose 5-phosphate. Pyruvate + D-Glyceraldehyde 3-phosphate <=> 1-Deoxy-D-xylulose 5-phosphate + CO2 (R05636, EC 2.2.1.7). Catalysed by 1-deoxy-D-xylulose-5-phosphate synthase: dxs (KDN34_11520).
Step 2: 1-Deoxy-D-xylulose 5-phosphate <=> 2-C-Methyl-D-erythritol 4-phosphate. 2-C-Methyl-D-erythritol 4-phosphate + NADP+ <=> 1-Deoxy-D-xylulose 5-phosphate + NADPH + H+ (R05688, EC 1.1.1.267). Catalysed by 1-deoxy-D-xylulose-5-phosphate reductoisomerase: ispC (KDN34_11595).
Step 3: 2-C-Methyl-D-erythritol 4-phosphate <=> 4-(Cytidine 5'-diphospho)-2-C-methyl-D-erythritol. 2-C-Methyl-D-erythritol 4-phosphate + CTP <=> 4-(Cytidine 5'-diphospho)-2-C-methyl-D-erythritol + Diphosphate (R05633, EC 2.7.7.60). Catalysed by 2-C-methyl-D-erythritol 4-phosphate cytidylyltransferase: ispD (KDN34_11345).
Step 4: 4-(Cytidine 5'-diphospho)-2-C-methyl-D-erythritol <=> 2-Phospho-4-(cytidine 5'-diphospho)-2-C-methyl-D-erythritol. 4-(Cytidine 5'-diphospho)-2-C-methyl-D-erythritol + ATP <=> 2-Phospho-4-(cytidine 5'-diphospho)-2-C-methyl-D-erythritol + ADP (R05634, EC 2.7.1.148). Catalysed by 4-diphosphocytidyl-2-C-methyl-D-erythritol kinase: ispE (KDN34_12450).
Step 5: 2-Phospho-4-(cytidine 5'-diphospho)-2-C-methyl-D-erythritol <=> 2-C-Methyl-D-erythritol 2,4-cyclodiphosphate. 2-Phospho-4-(cytidine 5'-diphospho)-2-C-methyl-D-erythritol <=> 2-C-Methyl-D-erythritol 2,4-cyclodiphosphate + CMP (R05637, EC 4.6.1.12). Catalysed by 2-C-methyl-D-erythritol 2,4-cyclodiphosphate synthase: ispF (KDN34_11340).
Step 6: 2-C-Methyl-D-erythritol 2,4-cyclodiphosphate <=> 1-Hydroxy-2-methyl-2-butenyl 4-diphosphate. 2-C-Methyl-D-erythritol 2,4-cyclodiphosphate + 2 Reduced ferredoxin <=> 1-Hydroxy-2-methyl-2-butenyl 4-diphosphate + H2O + 2 Oxidized ferredoxin (R08689, EC 1.17.7.1). Catalysed by (E)-4-hydroxy-3-methylbut-2-enyl-diphosphate synthase: ispG (KDN34_10845). Alternatively: 1-Hydroxy-2-methyl-2-butenyl 4-diphosphate + H2O + Oxidized flavodoxin <=> 2-C-Methyl-D-erythritol 2,4-cyclodiphosphate + Reduced flavodoxin (R10859, EC 1.17.7.3). Catalysed by (E)-4-hydroxy-3-methylbut-2-enyl-diphosphate synthase: ispG.
Step 7: 1-Hydroxy-2-methyl-2-butenyl 4-diphosphate <=> Isopentenyl diphosphate. 1-Hydroxy-2-methyl-2-butenyl 4-diphosphate + 2 Reduced ferredoxin + 2 H+ <=> Isopentenyl diphosphate + 2 Oxidized ferredoxin + H2O (R05884, EC 1.17.7.4). Catalysed by 4-hydroxy-3-methylbut-2-en-1-yl diphosphate reductase: ispH (KDN34_04865).
Step 8: Isopentenyl diphosphate <=> Dimethylallyl diphosphate. Reaction R01123. No gene is listed for this step.

Pimeloyl-ACP biosynthesis, BioC-BioH pathway, malonyl-ACP => pimeloyl-ACP (module M00572, partly present):
Step 1: Malonyl-[acyl-carrier protein] <=> Malonyl-[acp] methyl ester. S-Adenosyl-L-methionine + Malonyl-[acyl-carrier protein] <=> S-Adenosyl-L-homocysteine + Malonyl-[acp] methyl ester (R09543, EC 2.1.1.197). Catalysed by malonyl-CoA O-methyltransferase: KDN34_06520.
Step 2: Malonyl-[acp] methyl ester <=> 3-Ketoglutaryl-[acp] methyl ester. Malonyl-[acp] methyl ester + Malonyl-[acyl-carrier protein] <=> 3-Ketoglutaryl-[acp] methyl ester + CO2 + Acyl-carrier protein (R10115, EC 2.3.1.179, 2.3.1.41). Catalysed by 3-oxoacyl-[acyl-carrier-protein] synthase I: fabB, KDN34_16315; 3-oxoacyl-[acyl-carrier-protein] synthase II: fabF, KDN34_16330.
Step 3: 3-Ketoglutaryl-[acp] methyl ester <=> 3-Hydroxyglutaryl-[acp] methyl ester. 3-Ketoglutaryl-[acp] methyl ester + NADPH + H+ <=> 3-Hydroxyglutaryl-[acp] methyl ester + NADP+ (R10116, EC 1.1.1.100). Catalysed by 3-oxoacyl-[acyl-carrier protein] reductase: fabG, KDN34_10730, KDN34_14675, KDN34_16325.
Step 4: 3-Hydroxyglutaryl-[acp] methyl ester <=> Enoylglutaryl-[acp] methyl ester. 3-Hydroxyglutaryl-[acp] methyl ester <=> Enoylglutaryl-[acp] methyl ester + H2O (R10117, EC 4.2.1.59). Catalysed by 3-hydroxyacyl-[acyl-carrier-protein] dehydratase: fabZ.
Step 5: Enoylglutaryl-[acp] methyl ester <=> Glutaryl-[acp] methyl ester. Reaction R10118. No gene is listed for this step.
Step 6: Glutaryl-[acp] methyl ester <=> 3-Ketopimeloyl-[acp] methyl ester. Glutaryl-[acp] methyl ester + Malonyl-[acyl-carrier protein] <=> 3-Ketopimeloyl-[acp] methyl ester + CO2 + Acyl-carrier protein (R10119, EC 2.3.1.179, 2.3.1.41). Catalysed by 3-oxoacyl-[acyl-carrier-protein] synthase I: fabB, KDN34_16315; 3-oxoacyl-[acyl-carrier-protein] synthase II: fabF, KDN34_16330.
Step 7: 3-Ketopimeloyl-[acp] methyl ester <=> 3-Hydroxypimeloyl-[acp] methyl ester. 3-Ketopimeloyl-[acp] methyl ester + NADPH + H+ <=> 3-Hydroxypimeloyl-[acp] methyl ester + NADP+ (R10120, EC 1.1.1.100). Catalysed by 3-oxoacyl-[acyl-carrier protein] reductase: fabG, KDN34_10730, KDN34_14675, KDN34_16325.
Step 8: 3-Hydroxypimeloyl-[acp] methyl ester <=> Enoylpimeloyl-[acp] methyl ester. 3-Hydroxypimeloyl-[acp] methyl ester <=> Enoylpimeloyl-[acp] methyl ester + H2O (R10121, EC 4.2.1.59). Catalysed by 3-hydroxyacyl-[acyl-carrier-protein] dehydratase: fabZ.
Step 9: Enoylpimeloyl-[acp] methyl ester <=> Pimeloyl-[acyl-carrier protein] methyl ester. Reaction R10122. No gene is listed for this step.
Step 10: Pimeloyl-[acyl-carrier protein] methyl ester <=> Pimeloyl-[acyl-carrier protein]. Pimeloyl-[acyl-carrier protein] methyl ester + H2O <=> Pimeloyl-[acyl-carrier protein] + Methanol (R09725, EC 3.1.1.85). Catalysed by pimeloyl-[acyl-carrier protein] methyl ester esterase: bioH (KDN34_00270).

Formaldehyde assimilation, serine pathway (module M00346, partly present):
Step 1: Glycine <=> L-Serine. Reaction R00945 (KDN34_04670), as in step 1 of module M00140.
Step 2: L-Serine <=> Hydroxypyruvate. L-Serine + Glyoxylate <=> Hydroxypyruvate + Glycine (R00588, EC 2.6.1.45). Catalysed by alanine-glyoxylate transaminase / serine-glyoxylate transaminase / serine-pyruvate transaminase: KDN34_01550.
Step 3: Hydroxypyruvate <=> D-Glycerate. D-Glycerate + NAD+ <=> Hydroxypyruvate + NADH + H+ (R01388, EC 1.1.1.29). Catalysed by glycerate dehydrogenase: KDN34_03830.
Step 4: D-Glycerate <=> 2-Phospho-D-glycerate. D-Glycerate + ATP <=> 2-Phospho-D-glycerate + ADP (R08572, EC 2.7.1.165). Catalysed by glycerate 2-kinase: KDN34_06730.
Step 5: 2-Phospho-D-glycerate <=> Phosphoenolpyruvate. Reaction R00658 (eno), as in step 5 of module M00002.
Step 6: Phosphoenolpyruvate <=> Oxaloacetate. Reaction R00345 (ppc), as in step 3 of module M00173.
Step 7: Oxaloacetate <=> (S)-Malate. Reaction R00342 (mdh), as in step 10 of module M00009.
Step 8: (S)-Malate <=> L-Malyl-CoA. Reaction R01256. No gene is listed for this step.
Step 9: L-Malyl-CoA <=> Glyoxylate. Reaction R00473. No gene is listed for this step.
Step 10: Glyoxylate <=> Glycine. Reaction R00588 (KDN34_01550), as in step 2 of module M00346.

Methionine salvage pathway (module M00034, partly present):
Step 1: L-Methionine <=> S-Adenosyl-L-methionine. Orthophosphate + Diphosphate + S-Adenosyl-L-methionine <=> ATP + L-Methionine + H2O (R00177, EC 2.5.1.6). Catalysed by S-adenosylmethionine synthetase: metK (KDN34_03455).
Step 2: S-Adenosyl-L-methionine <=> S-Adenosylmethioninamine. S-Adenosyl-L-methionine + H+ <=> S-Adenosylmethioninamine + CO2 (R00178, EC 4.1.1.50). Catalysed by S-adenosylmethionine decarboxylase: KDN34_07935.
Step 3: S-Adenosylmethioninamine <=> 5'-Methylthioadenosine. S-Adenosylmethioninamine + Putrescine <=> 5'-Methylthioadenosine + Spermidine (R01920, EC 2.5.1.16). Catalysed by spermidine synthase: KDN34_03230, speE (KDN34_07925).
Step 4: 5'-Methylthioadenosine <=> 5-Methylthio-D-ribose. 5'-Methylthioadenosine + H2O <=> Adenine + 5-Methylthio-D-ribose (R01401, EC 3.2.2.9). Catalysed by adenosylhomocysteine nucleosidase: KDN34_12055.
Step 5: 5-Methylthio-D-ribose <=> S-Methyl-5-thio-D-ribose 1-phosphate. Reaction R04143. No gene is listed for this step.
* Alternative to steps 4-5: 5'-Methylthioadenosine <=> S-Methyl-5-thio-D-ribose 1-phosphate. 5'-Methylthioadenosine + Orthophosphate <=> Adenine + S-Methyl-5-thio-D-ribose 1-phosphate (R01402, EC 2.4.2.28). Catalysed by purine-nucleoside/S-methyl-5'-thioadenosine phosphorylase / adenosine deaminase: pgeF (KDN34_13105).
Step 6: S-Methyl-5-thio-D-ribose 1-phosphate <=> S-Methyl-5-thio-D-ribulose 1-phosphate. Reaction R04420. No gene is listed for this step.
Step 7: S-Methyl-5-thio-D-ribulose 1-phosphate <=> 2,3-Diketo-5-methylthiopentyl-1-phosphate. Reaction R07392. No gene is listed for this step.
